Water-water cycle in an organism or community that the file does not name (part 54 of 57)
Subsystem of Model Exported from COBRA Toolbox (emilpaulitz/PCM), a genome-scale metabolic model of an organism or community that the file does not name. It holds 1323 reactions and 61 genes.

1238. photosystem II, EC 1.10.3.9
   2 H2O, water [chloroplast] + 4 H+, proton [chloroplast] + 4 Photon [chloroplast] + 2 Plastoquinone-9 [chloroplast] + 0.00847227 prot_G00279 [chloroplast] + 0.0043989 prot_G00287 [chloroplast] + 0.00585607 prot_G00307 [chloroplast] + 0.00411388 prot_G00566 [chloroplast] + 0.00354605 prot_G00567 [chloroplast] + 0.00863284 prot_G00585 [chloroplast] + 0.00334461 prot_G00915 [chloroplast] + 0.00721216 prot_G01119 [chloroplast] + 0.0106272 prot_G01304 [chloroplast] + 0.00340117 prot_G01583 [chloroplast] + 0.0170967 prot_G01597 [chloroplast] + 0.0118793 prot_G01703 [chloroplast] + 0.0266649 prot_G01705 [chloroplast] + 0.0114665 prot_G01724 [chloroplast] + 0.00342562 prot_P56779 [chloroplast] + 0.00150243 prot_P56781 [chloroplast] + 0.0025454 prot_P56782 [chloroplast] + 0.00239724 prot_P56790 [chloroplast] + 0.00163125 prot_P60129 [chloroplast] + 0.00139477 prot_P61839 [chloroplast] + 0.00161446 prot_P62095 [chloroplast] + 0.00152104 prot_P62100 [chloroplast] + 0.00138054 prot_P62109 [chloroplast] + 0.00172321 prot_P62113 [chloroplast] → O2, oxygen [chloroplast] + 4 H+, proton [thylakoidLumen] + 2 Plastoquinol-9 [chloroplast]
   Genes: ATTaz_0_CG10110 and ATTaz_0_CG10310 and ATTaz_0_CG10360 and ATTaz_0_CG10560 and ATTaz_0_CG11080 and ATTaz_0_1G42060 and ATTaz_0_1G59500 and ATTaz_0_1G70150 and ATTaz_0_2G13910 and ATTaz_0_2G29660 and ATTaz_0_2G29860 and ATTaz_0_3G30370 and ATTaz_0_4G28460 and ATTaz_0_5G64940 and AtCg00070 and AtCg00080 and AtCg00220 and AtCg00300 and AtCg00550 and AtCg00560 and AtCg00570 and AtCg00580 and AtCg00690 and AtCg00700

1239. photosystem II, EC 1.10.3.9
   2 H2O, water [chloroplast] + 4 H+, proton [chloroplast] + 4 Photon [chloroplast] + 2 Plastoquinone-9 [chloroplast] + 0.00847227 prot_G00279 [chloroplast] + 0.0043989 prot_G00287 [chloroplast] + 0.00585607 prot_G00307 [chloroplast] + 0.00411388 prot_G00566 [chloroplast] + 0.00354605 prot_G00567 [chloroplast] + 0.00863284 prot_G00585 [chloroplast] + 0.0105903 prot_G00714 [chloroplast] + 0.00334461 prot_G00915 [chloroplast] + 0.00747528 prot_G01159 [chloroplast] + 0.0170967 prot_G01604 [chloroplast] + 0.00340117 prot_G01624 [chloroplast] + 0.0118793 prot_G01703 [chloroplast] + 0.0266649 prot_G01705 [chloroplast] + 0.0114665 prot_G01724 [chloroplast] + 0.00342562 prot_P56779 [chloroplast] + 0.00150243 prot_P56781 [chloroplast] + 0.0025454 prot_P56782 [chloroplast] + 0.00239724 prot_P56790 [chloroplast] + 0.00163125 prot_P60129 [chloroplast] + 0.00139477 prot_P61839 [chloroplast] + 0.00161446 prot_P62095 [chloroplast] + 0.00152104 prot_P62100 [chloroplast] + 0.00138054 prot_P62109 [chloroplast] + 0.00172321 prot_P62113 [chloroplast] → O2, oxygen [chloroplast] + 4 H+, proton [thylakoidLumen] + 2 Plastoquinol-9 [chloroplast]
   Genes: ATTaz_0_CG10110 and ATTaz_0_CG10310 and ATTaz_0_CG10360 and ATTaz_0_CG10570 and ATTaz_0_CG10850 and ATTaz_0_1G42060 and ATTaz_0_1G59500 and ATTaz_0_1G70150 and ATTaz_0_2G13910 and ATTaz_0_2G29660 and ATTaz_0_2G29860 and ATTaz_0_3G30370 and ATTaz_0_3G46400 and ATTaz_0_4G14310 and AtCg00070 and AtCg00080 and AtCg00220 and AtCg00300 and AtCg00550 and AtCg00560 and AtCg00570 and AtCg00580 and AtCg00690 and AtCg00700

1240. photosystem II, EC 1.10.3.9
   2 H2O, water [chloroplast] + 4 H+, proton [chloroplast] + 4 Photon [chloroplast] + 2 Plastoquinone-9 [chloroplast] + 0.00847227 prot_G00279 [chloroplast] + 0.0043989 prot_G00287 [chloroplast] + 0.00585607 prot_G00307 [chloroplast] + 0.00411388 prot_G00566 [chloroplast] + 0.00354605 prot_G00567 [chloroplast] + 0.00863284 prot_G00585 [chloroplast] + 0.0105903 prot_G00714 [chloroplast] + 0.00334461 prot_G00915 [chloroplast] + 0.00747528 prot_G01159 [chloroplast] + 0.0170967 prot_G01597 [chloroplast] + 0.00340117 prot_G01676 [chloroplast] + 0.0118793 prot_G01703 [chloroplast] + 0.0266649 prot_G01705 [chloroplast] + 0.0114665 prot_G01724 [chloroplast] + 0.00342562 prot_P56779 [chloroplast] + 0.00150243 prot_P56781 [chloroplast] + 0.0025454 prot_P56782 [chloroplast] + 0.00239724 prot_P56790 [chloroplast] + 0.00163125 prot_P60129 [chloroplast] + 0.00139477 prot_P61839 [chloroplast] + 0.00161446 prot_P62095 [chloroplast] + 0.00152104 prot_P62100 [chloroplast] + 0.00138054 prot_P62109 [chloroplast] + 0.00172321 prot_P62113 [chloroplast] → O2, oxygen [chloroplast] + 4 H+, proton [thylakoidLumen] + 2 Plastoquinol-9 [chloroplast]
   Genes: ATTaz_0_CG10110 and ATTaz_0_CG10310 and ATTaz_0_CG10360 and ATTaz_0_CG10560 and ATTaz_0_CG10860 and ATTaz_0_1G42060 and ATTaz_0_1G59500 and ATTaz_0_1G70150 and ATTaz_0_2G13910 and ATTaz_0_2G29660 and ATTaz_0_2G29860 and ATTaz_0_3G30370 and ATTaz_0_3G46400 and ATTaz_0_4G14310 and AtCg00070 and AtCg00080 and AtCg00220 and AtCg00300 and AtCg00550 and AtCg00560 and AtCg00570 and AtCg00580 and AtCg00690 and AtCg00700

1241. photosystem II, EC 1.10.3.9
   2 H2O, water [chloroplast] + 4 H+, proton [chloroplast] + 4 Photon [chloroplast] + 2 Plastoquinone-9 [chloroplast] + 0.00847227 prot_G00279 [chloroplast] + 0.0043989 prot_G00287 [chloroplast] + 0.00585607 prot_G00307 [chloroplast] + 0.00411388 prot_G00566 [chloroplast] + 0.00354605 prot_G00567 [chloroplast] + 0.00863284 prot_G00585 [chloroplast] + 0.0105903 prot_G00714 [chloroplast] + 0.00334461 prot_G00915 [chloroplast] + 0.00747528 prot_G01159 [chloroplast] + 0.0170967 prot_G01589 [chloroplast] + 0.00340117 prot_G01626 [chloroplast] + 0.0118793 prot_G01703 [chloroplast] + 0.0266649 prot_G01705 [chloroplast] + 0.0114665 prot_G01724 [chloroplast] + 0.00342562 prot_P56779 [chloroplast] + 0.00150243 prot_P56781 [chloroplast] + 0.0025454 prot_P56782 [chloroplast] + 0.00239724 prot_P56790 [chloroplast] + 0.00163125 prot_P60129 [chloroplast] + 0.00139477 prot_P61839 [chloroplast] + 0.00161446 prot_P62095 [chloroplast] + 0.00152104 prot_P62100 [chloroplast] + 0.00138054 prot_P62109 [chloroplast] + 0.00172321 prot_P62113 [chloroplast] → O2, oxygen [chloroplast] + 4 H+, proton [thylakoidLumen] + 2 Plastoquinol-9 [chloroplast]
   Genes: ATTaz_0_CG10110 and ATTaz_0_CG10310 and ATTaz_0_CG10360 and ATTaz_0_CG10700 and ATTaz_0_CG10710 and ATTaz_0_1G42060 and ATTaz_0_1G59500 and ATTaz_0_1G70150 and ATTaz_0_2G13910 and ATTaz_0_2G29660 and ATTaz_0_2G29860 and ATTaz_0_3G30370 and ATTaz_0_3G46400 and ATTaz_0_4G14310 and AtCg00070 and AtCg00080 and AtCg00220 and AtCg00300 and AtCg00550 and AtCg00560 and AtCg00570 and AtCg00580 and AtCg00690 and AtCg00700

1242. photosystem II, EC 1.10.3.9
   2 H2O, water [chloroplast] + 4 H+, proton [chloroplast] + 4 Photon [chloroplast] + 2 Plastoquinone-9 [chloroplast] + 0.00847227 prot_G00279 [chloroplast] + 0.0043989 prot_G00287 [chloroplast] + 0.00585607 prot_G00307 [chloroplast] + 0.00411388 prot_G00566 [chloroplast] + 0.00354605 prot_G00567 [chloroplast] + 0.00863284 prot_G00585 [chloroplast] + 0.0105903 prot_G00714 [chloroplast] + 0.00334461 prot_G00915 [chloroplast] + 0.00747528 prot_G01159 [chloroplast] + 0.0170967 prot_G01604 [chloroplast] + 0.00340117 prot_G01624 [chloroplast] + 0.00884852 prot_G01678 [chloroplast] + 0.0118793 prot_G01703 [chloroplast] + 0.0266649 prot_G01705 [chloroplast] + 0.00342562 prot_P56779 [chloroplast] + 0.00150243 prot_P56781 [chloroplast] + 0.0025454 prot_P56782 [chloroplast] + 0.00239724 prot_P56790 [chloroplast] + 0.00163125 prot_P60129 [chloroplast] + 0.00139477 prot_P61839 [chloroplast] + 0.00161446 prot_P62095 [chloroplast] + 0.00152104 prot_P62100 [chloroplast] + 0.00138054 prot_P62109 [chloroplast] + 0.00172321 prot_P62113 [chloroplast] → O2, oxygen [chloroplast] + 4 H+, proton [thylakoidLumen] + 2 Plastoquinol-9 [chloroplast]
   Genes: ATTaz_0_CG10110 and ATTaz_0_CG10250 and ATTaz_0_CG10360 and ATTaz_0_CG10570 and ATTaz_0_CG10850 and ATTaz_0_1G42060 and ATTaz_0_1G59500 and ATTaz_0_1G70150 and ATTaz_0_2G13910 and ATTaz_0_2G29660 and ATTaz_0_2G29860 and ATTaz_0_3G30370 and ATTaz_0_3G46400 and ATTaz_0_4G14310 and AtCg00070 and AtCg00080 and AtCg00220 and AtCg00300 and AtCg00550 and AtCg00560 and AtCg00570 and AtCg00580 and AtCg00690 and AtCg00700

1243. photosystem II, EC 1.10.3.9
   2 H2O, water [chloroplast] + 4 H+, proton [chloroplast] + 4 Photon [chloroplast] + 2 Plastoquinone-9 [chloroplast] + 0.00847227 prot_G00279 [chloroplast] + 0.0043989 prot_G00287 [chloroplast] + 0.00585607 prot_G00307 [chloroplast] + 0.00411388 prot_G00566 [chloroplast] + 0.00354605 prot_G00567 [chloroplast] + 0.00863284 prot_G00585 [chloroplast] + 0.0105903 prot_G00714 [chloroplast] + 0.00334461 prot_G00915 [chloroplast] + 0.00747528 prot_G01159 [chloroplast] + 0.0170967 prot_G01597 [chloroplast] + 0.00340117 prot_G01676 [chloroplast] + 0.00884852 prot_G01678 [chloroplast] + 0.0118793 prot_G01703 [chloroplast] + 0.0266649 prot_G01705 [chloroplast] + 0.00342562 prot_P56779 [chloroplast] + 0.00150243 prot_P56781 [chloroplast] + 0.0025454 prot_P56782 [chloroplast] + 0.00239724 prot_P56790 [chloroplast] + 0.00163125 prot_P60129 [chloroplast] + 0.00139477 prot_P61839 [chloroplast] + 0.00161446 prot_P62095 [chloroplast] + 0.00152104 prot_P62100 [chloroplast] + 0.00138054 prot_P62109 [chloroplast] + 0.00172321 prot_P62113 [chloroplast] → O2, oxygen [chloroplast] + 4 H+, proton [thylakoidLumen] + 2 Plastoquinol-9 [chloroplast]
   Genes: ATTaz_0_CG10110 and ATTaz_0_CG10250 and ATTaz_0_CG10360 and ATTaz_0_CG10560 and ATTaz_0_CG10860 and ATTaz_0_1G42060 and ATTaz_0_1G59500 and ATTaz_0_1G70150 and ATTaz_0_2G13910 and ATTaz_0_2G29660 and ATTaz_0_2G29860 and ATTaz_0_3G30370 and ATTaz_0_3G46400 and ATTaz_0_4G14310 and AtCg00070 and AtCg00080 and AtCg00220 and AtCg00300 and AtCg00550 and AtCg00560 and AtCg00570 and AtCg00580 and AtCg00690 and AtCg00700

1244. photosystem II, EC 1.10.3.9
   2 H2O, water [chloroplast] + 4 H+, proton [chloroplast] + 4 Photon [chloroplast] + 2 Plastoquinone-9 [chloroplast] + 0.00847227 prot_G00279 [chloroplast] + 0.0043989 prot_G00287 [chloroplast] + 0.00585607 prot_G00307 [chloroplast] + 0.00411388 prot_G00566 [chloroplast] + 0.00354605 prot_G00567 [chloroplast] + 0.00863284 prot_G00585 [chloroplast] + 0.0105903 prot_G00714 [chloroplast] + 0.00334461 prot_G00915 [chloroplast] + 0.00747528 prot_G01159 [chloroplast] + 0.0170967 prot_G01604 [chloroplast] + 0.00340117 prot_G01624 [chloroplast] + 0.0118793 prot_G01641 [chloroplast] + 0.0266649 prot_G01705 [chloroplast] + 0.0114665 prot_G01724 [chloroplast] + 0.00342562 prot_P56779 [chloroplast] + 0.00150243 prot_P56781 [chloroplast] + 0.0025454 prot_P56782 [chloroplast] + 0.00239724 prot_P56790 [chloroplast] + 0.00163125 prot_P60129 [chloroplast] + 0.00139477 prot_P61839 [chloroplast] + 0.00161446 prot_P62095 [chloroplast] + 0.00152104 prot_P62100 [chloroplast] + 0.00138054 prot_P62109 [chloroplast] + 0.00172321 prot_P62113 [chloroplast] → O2, oxygen [chloroplast] + 4 H+, proton [thylakoidLumen] + 2 Plastoquinol-9 [chloroplast]
   Genes: ATTaz_0_CG10050 and ATTaz_0_CG10310 and ATTaz_0_CG10360 and ATTaz_0_CG10570 and ATTaz_0_CG10850 and ATTaz_0_1G42060 and ATTaz_0_1G59500 and ATTaz_0_1G70150 and ATTaz_0_2G13910 and ATTaz_0_2G29660 and ATTaz_0_2G29860 and ATTaz_0_3G30370 and ATTaz_0_3G46400 and ATTaz_0_4G14310 and AtCg00070 and AtCg00080 and AtCg00220 and AtCg00300 and AtCg00550 and AtCg00560 and AtCg00570 and AtCg00580 and AtCg00690 and AtCg00700

1245. photosystem II, EC 1.10.3.9
   2 H2O, water [chloroplast] + 4 H+, proton [chloroplast] + 4 Photon [chloroplast] + 2 Plastoquinone-9 [chloroplast] + 0.00847227 prot_G00279 [chloroplast] + 0.0043989 prot_G00287 [chloroplast] + 0.00585607 prot_G00307 [chloroplast] + 0.00411388 prot_G00566 [chloroplast] + 0.00354605 prot_G00567 [chloroplast] + 0.00863284 prot_G00585 [chloroplast] + 0.0105903 prot_G00714 [chloroplast] + 0.00334461 prot_G00915 [chloroplast] + 0.00747528 prot_G01159 [chloroplast] + 0.0170967 prot_G01597 [chloroplast] + 0.0118793 prot_G01641 [chloroplast] + 0.00340117 prot_G01676 [chloroplast] + 0.0266649 prot_G01705 [chloroplast] + 0.0114665 prot_G01724 [chloroplast] + 0.00342562 prot_P56779 [chloroplast] + 0.00150243 prot_P56781 [chloroplast] + 0.0025454 prot_P56782 [chloroplast] + 0.00239724 prot_P56790 [chloroplast] + 0.00163125 prot_P60129 [chloroplast] + 0.00139477 prot_P61839 [chloroplast] + 0.00161446 prot_P62095 [chloroplast] + 0.00152104 prot_P62100 [chloroplast] + 0.00138054 prot_P62109 [chloroplast] + 0.00172321 prot_P62113 [chloroplast] → O2, oxygen [chloroplast] + 4 H+, proton [thylakoidLumen] + 2 Plastoquinol-9 [chloroplast]
   Genes: ATTaz_0_CG10050 and ATTaz_0_CG10310 and ATTaz_0_CG10360 and ATTaz_0_CG10560 and ATTaz_0_CG10860 and ATTaz_0_1G42060 and ATTaz_0_1G59500 and ATTaz_0_1G70150 and ATTaz_0_2G13910 and ATTaz_0_2G29660 and ATTaz_0_2G29860 and ATTaz_0_3G30370 and ATTaz_0_3G46400 and ATTaz_0_4G14310 and AtCg00070 and AtCg00080 and AtCg00220 and AtCg00300 and AtCg00550 and AtCg00560 and AtCg00570 and AtCg00580 and AtCg00690 and AtCg00700

1246. photosystem II, EC 1.10.3.9
   2 H2O, water [chloroplast] + 4 H+, proton [chloroplast] + 4 Photon [chloroplast] + 2 Plastoquinone-9 [chloroplast] + 0.00847227 prot_G00279 [chloroplast] + 0.0043989 prot_G00287 [chloroplast] + 0.00585607 prot_G00307 [chloroplast] + 0.00411388 prot_G00566 [chloroplast] + 0.00354605 prot_G00567 [chloroplast] + 0.00863284 prot_G00585 [chloroplast] + 0.0105903 prot_G00714 [chloroplast] + 0.00334461 prot_G00915 [chloroplast] + 0.00747528 prot_G01159 [chloroplast] + 0.0170967 prot_G01589 [chloroplast] + 0.00340117 prot_G01624 [chloroplast] + 0.011025 prot_G01648 [chloroplast] + 0.0266649 prot_G01705 [chloroplast] + 0.0114665 prot_G01724 [chloroplast] + 0.00342562 prot_P56779 [chloroplast] + 0.00150243 prot_P56781 [chloroplast] + 0.0025454 prot_P56782 [chloroplast] + 0.00239724 prot_P56790 [chloroplast] + 0.00163125 prot_P60129 [chloroplast] + 0.00139477 prot_P61839 [chloroplast] + 0.00161446 prot_P62095 [chloroplast] + 0.00152104 prot_P62100 [chloroplast] + 0.00138054 prot_P62109 [chloroplast] + 0.00172321 prot_P62113 [chloroplast] → O2, oxygen [chloroplast] + 4 H+, proton [thylakoidLumen] + 2 Plastoquinol-9 [chloroplast]
   Genes: ATTaz_0_CG10190 and ATTaz_0_CG10310 and ATTaz_0_CG10360 and ATTaz_0_CG10570 and ATTaz_0_CG10700 and ATTaz_0_1G42060 and ATTaz_0_1G59500 and ATTaz_0_1G70150 and ATTaz_0_2G13910 and ATTaz_0_2G29660 and ATTaz_0_2G29860 and ATTaz_0_3G30370 and ATTaz_0_3G46400 and ATTaz_0_4G14310 and AtCg00070 and AtCg00080 and AtCg00220 and AtCg00300 and AtCg00550 and AtCg00560 and AtCg00570 and AtCg00580 and AtCg00690 and AtCg00700

1247. photosystem II, EC 1.10.3.9
   2 H2O, water [chloroplast] + 4 H+, proton [chloroplast] + 4 Photon [chloroplast] + 2 Plastoquinone-9 [chloroplast] + 0.00847227 prot_G00279 [chloroplast] + 0.0043989 prot_G00287 [chloroplast] + 0.00585607 prot_G00307 [chloroplast] + 0.00411388 prot_G00566 [chloroplast] + 0.00354605 prot_G00567 [chloroplast] + 0.00863284 prot_G00585 [chloroplast] + 0.0105903 prot_G00714 [chloroplast] + 0.00334461 prot_G00915 [chloroplast] + 0.00747528 prot_G01159 [chloroplast] + 0.0170967 prot_G01597 [chloroplast] + 0.00340117 prot_G01626 [chloroplast] + 0.011025 prot_G01648 [chloroplast] + 0.0266649 prot_G01705 [chloroplast] + 0.0114665 prot_G01724 [chloroplast] + 0.00342562 prot_P56779 [chloroplast] + 0.00150243 prot_P56781 [chloroplast] + 0.0025454 prot_P56782 [chloroplast] + 0.00239724 prot_P56790 [chloroplast] + 0.00163125 prot_P60129 [chloroplast] + 0.00139477 prot_P61839 [chloroplast] + 0.00161446 prot_P62095 [chloroplast] + 0.00152104 prot_P62100 [chloroplast] + 0.00138054 prot_P62109 [chloroplast] + 0.00172321 prot_P62113 [chloroplast] → O2, oxygen [chloroplast] + 4 H+, proton [thylakoidLumen] + 2 Plastoquinol-9 [chloroplast]
   Genes: ATTaz_0_CG10190 and ATTaz_0_CG10310 and ATTaz_0_CG10360 and ATTaz_0_CG10560 and ATTaz_0_CG10710 and ATTaz_0_1G42060 and ATTaz_0_1G59500 and ATTaz_0_1G70150 and ATTaz_0_2G13910 and ATTaz_0_2G29660 and ATTaz_0_2G29860 and ATTaz_0_3G30370 and ATTaz_0_3G46400 and ATTaz_0_4G14310 and AtCg00070 and AtCg00080 and AtCg00220 and AtCg00300 and AtCg00550 and AtCg00560 and AtCg00570 and AtCg00580 and AtCg00690 and AtCg00700

1248. photosystem II, EC 1.10.3.9
   2 H2O, water [chloroplast] + 4 H+, proton [chloroplast] + 4 Photon [chloroplast] + 2 Plastoquinone-9 [chloroplast] + 0.00847227 prot_G00279 [chloroplast] + 0.0043989 prot_G00287 [chloroplast] + 0.00585607 prot_G00307 [chloroplast] + 0.00411388 prot_G00566 [chloroplast] + 0.00354605 prot_G00567 [chloroplast] + 0.00863284 prot_G00585 [chloroplast] + 0.0105903 prot_G00714 [chloroplast] + 0.00334461 prot_G00915 [chloroplast] + 0.00747528 prot_G01159 [chloroplast] + 0.0170967 prot_G01589 [chloroplast] + 0.00340117 prot_G01626 [chloroplast] + 0.00884852 prot_G01678 [chloroplast] + 0.0118793 prot_G01703 [chloroplast] + 0.0266649 prot_G01705 [chloroplast] + 0.00342562 prot_P56779 [chloroplast] + 0.00150243 prot_P56781 [chloroplast] + 0.0025454 prot_P56782 [chloroplast] + 0.00239724 prot_P56790 [chloroplast] + 0.00163125 prot_P60129 [chloroplast] + 0.00139477 prot_P61839 [chloroplast] + 0.00161446 prot_P62095 [chloroplast] + 0.00152104 prot_P62100 [chloroplast] + 0.00138054 prot_P62109 [chloroplast] + 0.00172321 prot_P62113 [chloroplast] → O2, oxygen [chloroplast] + 4 H+, proton [thylakoidLumen] + 2 Plastoquinol-9 [chloroplast]
   Genes: ATTaz_0_CG10110 and ATTaz_0_CG10250 and ATTaz_0_CG10360 and ATTaz_0_CG10700 and ATTaz_0_CG10710 and ATTaz_0_1G42060 and ATTaz_0_1G59500 and ATTaz_0_1G70150 and ATTaz_0_2G13910 and ATTaz_0_2G29660 and ATTaz_0_2G29860 and ATTaz_0_3G30370 and ATTaz_0_3G46400 and ATTaz_0_4G14310 and AtCg00070 and AtCg00080 and AtCg00220 and AtCg00300 and AtCg00550 and AtCg00560 and AtCg00570 and AtCg00580 and AtCg00690 and AtCg00700

1249. photosystem II, EC 1.10.3.9
   2 H2O, water [chloroplast] + 4 H+, proton [chloroplast] + 4 Photon [chloroplast] + 2 Plastoquinone-9 [chloroplast] + 0.00847227 prot_G00279 [chloroplast] + 0.0043989 prot_G00287 [chloroplast] + 0.00585607 prot_G00307 [chloroplast] + 0.00411388 prot_G00566 [chloroplast] + 0.00354605 prot_G00567 [chloroplast] + 0.00863284 prot_G00585 [chloroplast] + 0.00334461 prot_G00915 [chloroplast] + 0.00721216 prot_G01119 [chloroplast] + 0.0106272 prot_G01304 [chloroplast] + 0.00340117 prot_G01626 [chloroplast] + 0.00884852 prot_G01678 [chloroplast] + 0.0118793 prot_G01703 [chloroplast] + 0.0266649 prot_G01705 [chloroplast] + 0.0170967 prot_G01706 [chloroplast] + 0.00342562 prot_P56779 [chloroplast] + 0.00150243 prot_P56781 [chloroplast] + 0.0025454 prot_P56782 [chloroplast] + 0.00239724 prot_P56790 [chloroplast] + 0.00163125 prot_P60129 [chloroplast] + 0.00139477 prot_P61839 [chloroplast] + 0.00161446 prot_P62095 [chloroplast] + 0.00152104 prot_P62100 [chloroplast] + 0.00138054 prot_P62109 [chloroplast] + 0.00172321 prot_P62113 [chloroplast] → O2, oxygen [chloroplast] + 4 H+, proton [thylakoidLumen] + 2 Plastoquinol-9 [chloroplast]
   Genes: ATTaz_0_CG10110 and ATTaz_0_CG10250 and ATTaz_0_CG10360 and ATTaz_0_CG10710 and ATTaz_0_CG10990 and ATTaz_0_1G42060 and ATTaz_0_1G59500 and ATTaz_0_1G70150 and ATTaz_0_2G13910 and ATTaz_0_2G29660 and ATTaz_0_2G29860 and ATTaz_0_3G30370 and ATTaz_0_4G28460 and ATTaz_0_5G64940 and AtCg00070 and AtCg00080 and AtCg00220 and AtCg00300 and AtCg00550 and AtCg00560 and AtCg00570 and AtCg00580 and AtCg00690 and AtCg00700

1250. photosystem II, EC 1.10.3.9
   2 H2O, water [chloroplast] + 4 H+, proton [chloroplast] + 4 Photon [chloroplast] + 2 Plastoquinone-9 [chloroplast] + 0.00847227 prot_G00279 [chloroplast] + 0.0043989 prot_G00287 [chloroplast] + 0.00585607 prot_G00307 [chloroplast] + 0.00411388 prot_G00566 [chloroplast] + 0.00354605 prot_G00567 [chloroplast] + 0.00863284 prot_G00585 [chloroplast] + 0.0105903 prot_G00714 [chloroplast] + 0.00334461 prot_G00915 [chloroplast] + 0.00747528 prot_G01159 [chloroplast] + 0.0170967 prot_G01589 [chloroplast] + 0.00340117 prot_G01626 [chloroplast] + 0.0118793 prot_G01641 [chloroplast] + 0.0266649 prot_G01705 [chloroplast] + 0.0114665 prot_G01724 [chloroplast] + 0.00342562 prot_P56779 [chloroplast] + 0.00150243 prot_P56781 [chloroplast] + 0.0025454 prot_P56782 [chloroplast] + 0.00239724 prot_P56790 [chloroplast] + 0.00163125 prot_P60129 [chloroplast] + 0.00139477 prot_P61839 [chloroplast] + 0.00161446 prot_P62095 [chloroplast] + 0.00152104 prot_P62100 [chloroplast] + 0.00138054 prot_P62109 [chloroplast] + 0.00172321 prot_P62113 [chloroplast] → O2, oxygen [chloroplast] + 4 H+, proton [thylakoidLumen] + 2 Plastoquinol-9 [chloroplast]
   Genes: ATTaz_0_CG10050 and ATTaz_0_CG10310 and ATTaz_0_CG10360 and ATTaz_0_CG10700 and ATTaz_0_CG10710 and ATTaz_0_1G42060 and ATTaz_0_1G59500 and ATTaz_0_1G70150 and ATTaz_0_2G13910 and ATTaz_0_2G29660 and ATTaz_0_2G29860 and ATTaz_0_3G30370 and ATTaz_0_3G46400 and ATTaz_0_4G14310 and AtCg00070 and AtCg00080 and AtCg00220 and AtCg00300 and AtCg00550 and AtCg00560 and AtCg00570 and AtCg00580 and AtCg00690 and AtCg00700

1251. photosystem II, EC 1.10.3.9
   2 H2O, water [chloroplast] + 4 H+, proton [chloroplast] + 4 Photon [chloroplast] + 2 Plastoquinone-9 [chloroplast] + 0.00847227 prot_G00279 [chloroplast] + 0.0043989 prot_G00287 [chloroplast] + 0.00585607 prot_G00307 [chloroplast] + 0.00411388 prot_G00566 [chloroplast] + 0.00354605 prot_G00567 [chloroplast] + 0.00863284 prot_G00585 [chloroplast] + 0.0105903 prot_G00714 [chloroplast] + 0.00334461 prot_G00915 [chloroplast] + 0.00747528 prot_G01159 [chloroplast] + 0.0170967 prot_G01604 [chloroplast] + 0.00340117 prot_G01624 [chloroplast] + 0.0118793 prot_G01641 [chloroplast] + 0.00884852 prot_G01678 [chloroplast] + 0.0266649 prot_G01705 [chloroplast] + 0.00342562 prot_P56779 [chloroplast] + 0.00150243 prot_P56781 [chloroplast] + 0.0025454 prot_P56782 [chloroplast] + 0.00239724 prot_P56790 [chloroplast] + 0.00163125 prot_P60129 [chloroplast] + 0.00139477 prot_P61839 [chloroplast] + 0.00161446 prot_P62095 [chloroplast] + 0.00152104 prot_P62100 [chloroplast] + 0.00138054 prot_P62109 [chloroplast] + 0.00172321 prot_P62113 [chloroplast] → O2, oxygen [chloroplast] + 4 H+, proton [thylakoidLumen] + 2 Plastoquinol-9 [chloroplast]
   Genes: ATTaz_0_CG10050 and ATTaz_0_CG10250 and ATTaz_0_CG10360 and ATTaz_0_CG10570 and ATTaz_0_CG10850 and ATTaz_0_1G42060 and ATTaz_0_1G59500 and ATTaz_0_1G70150 and ATTaz_0_2G13910 and ATTaz_0_2G29660 and ATTaz_0_2G29860 and ATTaz_0_3G30370 and ATTaz_0_3G46400 and ATTaz_0_4G14310 and AtCg00070 and AtCg00080 and AtCg00220 and AtCg00300 and AtCg00550 and AtCg00560 and AtCg00570 and AtCg00580 and AtCg00690 and AtCg00700

1252. photosystem II, EC 1.10.3.9
   2 H2O, water [chloroplast] + 4 H+, proton [chloroplast] + 4 Photon [chloroplast] + 2 Plastoquinone-9 [chloroplast] + 0.00847227 prot_G00279 [chloroplast] + 0.0043989 prot_G00287 [chloroplast] + 0.00585607 prot_G00307 [chloroplast] + 0.00411388 prot_G00566 [chloroplast] + 0.00354605 prot_G00567 [chloroplast] + 0.00863284 prot_G00585 [chloroplast] + 0.0105903 prot_G00714 [chloroplast] + 0.00334461 prot_G00915 [chloroplast] + 0.00747528 prot_G01159 [chloroplast] + 0.0170967 prot_G01597 [chloroplast] + 0.0118793 prot_G01641 [chloroplast] + 0.00340117 prot_G01676 [chloroplast] + 0.00884852 prot_G01678 [chloroplast] + 0.0266649 prot_G01705 [chloroplast] + 0.00342562 prot_P56779 [chloroplast] + 0.00150243 prot_P56781 [chloroplast] + 0.0025454 prot_P56782 [chloroplast] + 0.00239724 prot_P56790 [chloroplast] + 0.00163125 prot_P60129 [chloroplast] + 0.00139477 prot_P61839 [chloroplast] + 0.00161446 prot_P62095 [chloroplast] + 0.00152104 prot_P62100 [chloroplast] + 0.00138054 prot_P62109 [chloroplast] + 0.00172321 prot_P62113 [chloroplast] → O2, oxygen [chloroplast] + 4 H+, proton [thylakoidLumen] + 2 Plastoquinol-9 [chloroplast]
   Genes: ATTaz_0_CG10050 and ATTaz_0_CG10250 and ATTaz_0_CG10360 and ATTaz_0_CG10560 and ATTaz_0_CG10860 and ATTaz_0_1G42060 and ATTaz_0_1G59500 and ATTaz_0_1G70150 and ATTaz_0_2G13910 and ATTaz_0_2G29660 and ATTaz_0_2G29860 and ATTaz_0_3G30370 and ATTaz_0_3G46400 and ATTaz_0_4G14310 and AtCg00070 and AtCg00080 and AtCg00220 and AtCg00300 and AtCg00550 and AtCg00560 and AtCg00570 and AtCg00580 and AtCg00690 and AtCg00700

1253. photosystem II, EC 1.10.3.9
   2 H2O, water [chloroplast] + 4 H+, proton [chloroplast] + 4 Photon [chloroplast] + 2 Plastoquinone-9 [chloroplast] + 0.00847227 prot_G00279 [chloroplast] + 0.0043989 prot_G00287 [chloroplast] + 0.00585607 prot_G00307 [chloroplast] + 0.00411388 prot_G00566 [chloroplast] + 0.00354605 prot_G00567 [chloroplast] + 0.00863284 prot_G00585 [chloroplast] + 0.0105903 prot_G00714 [chloroplast] + 0.00334461 prot_G00915 [chloroplast] + 0.00747528 prot_G01159 [chloroplast] + 0.0170967 prot_G01589 [chloroplast] + 0.00340117 prot_G01624 [chloroplast] + 0.011025 prot_G01648 [chloroplast] + 0.00884852 prot_G01678 [chloroplast] + 0.0266649 prot_G01705 [chloroplast] + 0.00342562 prot_P56779 [chloroplast] + 0.00150243 prot_P56781 [chloroplast] + 0.0025454 prot_P56782 [chloroplast] + 0.00239724 prot_P56790 [chloroplast] + 0.00163125 prot_P60129 [chloroplast] + 0.00139477 prot_P61839 [chloroplast] + 0.00161446 prot_P62095 [chloroplast] + 0.00152104 prot_P62100 [chloroplast] + 0.00138054 prot_P62109 [chloroplast] + 0.00172321 prot_P62113 [chloroplast] → O2, oxygen [chloroplast] + 4 H+, proton [thylakoidLumen] + 2 Plastoquinol-9 [chloroplast]
   Genes: ATTaz_0_CG10190 and ATTaz_0_CG10250 and ATTaz_0_CG10360 and ATTaz_0_CG10570 and ATTaz_0_CG10700 and ATTaz_0_1G42060 and ATTaz_0_1G59500 and ATTaz_0_1G70150 and ATTaz_0_2G13910 and ATTaz_0_2G29660 and ATTaz_0_2G29860 and ATTaz_0_3G30370 and ATTaz_0_3G46400 and ATTaz_0_4G14310 and AtCg00070 and AtCg00080 and AtCg00220 and AtCg00300 and AtCg00550 and AtCg00560 and AtCg00570 and AtCg00580 and AtCg00690 and AtCg00700

1254. photosystem II, EC 1.10.3.9
   2 H2O, water [chloroplast] + 4 H+, proton [chloroplast] + 4 Photon [chloroplast] + 2 Plastoquinone-9 [chloroplast] + 0.00847227 prot_G00279 [chloroplast] + 0.0043989 prot_G00287 [chloroplast] + 0.00585607 prot_G00307 [chloroplast] + 0.00411388 prot_G00566 [chloroplast] + 0.00354605 prot_G00567 [chloroplast] + 0.00863284 prot_G00585 [chloroplast] + 0.0105903 prot_G00714 [chloroplast] + 0.00334461 prot_G00915 [chloroplast] + 0.00747528 prot_G01159 [chloroplast] + 0.0170967 prot_G01597 [chloroplast] + 0.00340117 prot_G01626 [chloroplast] + 0.011025 prot_G01648 [chloroplast] + 0.00884852 prot_G01678 [chloroplast] + 0.0266649 prot_G01705 [chloroplast] + 0.00342562 prot_P56779 [chloroplast] + 0.00150243 prot_P56781 [chloroplast] + 0.0025454 prot_P56782 [chloroplast] + 0.00239724 prot_P56790 [chloroplast] + 0.00163125 prot_P60129 [chloroplast] + 0.00139477 prot_P61839 [chloroplast] + 0.00161446 prot_P62095 [chloroplast] + 0.00152104 prot_P62100 [chloroplast] + 0.00138054 prot_P62109 [chloroplast] + 0.00172321 prot_P62113 [chloroplast] → O2, oxygen [chloroplast] + 4 H+, proton [thylakoidLumen] + 2 Plastoquinol-9 [chloroplast]
   Genes: ATTaz_0_CG10190 and ATTaz_0_CG10250 and ATTaz_0_CG10360 and ATTaz_0_CG10560 and ATTaz_0_CG10710 and ATTaz_0_1G42060 and ATTaz_0_1G59500 and ATTaz_0_1G70150 and ATTaz_0_2G13910 and ATTaz_0_2G29660 and ATTaz_0_2G29860 and ATTaz_0_3G30370 and ATTaz_0_3G46400 and ATTaz_0_4G14310 and AtCg00070 and AtCg00080 and AtCg00220 and AtCg00300 and AtCg00550 and AtCg00560 and AtCg00570 and AtCg00580 and AtCg00690 and AtCg00700

1255. photosystem II, EC 1.10.3.9
   2 H2O, water [chloroplast] + 4 H+, proton [chloroplast] + 4 Photon [chloroplast] + 2 Plastoquinone-9 [chloroplast] + 0.00847227 prot_G00279 [chloroplast] + 0.0043989 prot_G00287 [chloroplast] + 0.00585607 prot_G00307 [chloroplast] + 0.00411388 prot_G00566 [chloroplast] + 0.00354605 prot_G00567 [chloroplast] + 0.00863284 prot_G00585 [chloroplast] + 0.0105903 prot_G00714 [chloroplast] + 0.00334461 prot_G00915 [chloroplast] + 0.00747528 prot_G01159 [chloroplast] + 0.0170967 prot_G01589 [chloroplast] + 0.00340117 prot_G01626 [chloroplast] + 0.0118793 prot_G01641 [chloroplast] + 0.00884852 prot_G01678 [chloroplast] + 0.0266649 prot_G01705 [chloroplast] + 0.00342562 prot_P56779 [chloroplast] + 0.00150243 prot_P56781 [chloroplast] + 0.0025454 prot_P56782 [chloroplast] + 0.00239724 prot_P56790 [chloroplast] + 0.00163125 prot_P60129 [chloroplast] + 0.00139477 prot_P61839 [chloroplast] + 0.00161446 prot_P62095 [chloroplast] + 0.00152104 prot_P62100 [chloroplast] + 0.00138054 prot_P62109 [chloroplast] + 0.00172321 prot_P62113 [chloroplast] → O2, oxygen [chloroplast] + 4 H+, proton [thylakoidLumen] + 2 Plastoquinol-9 [chloroplast]
   Genes: ATTaz_0_CG10050 and ATTaz_0_CG10250 and ATTaz_0_CG10360 and ATTaz_0_CG10700 and ATTaz_0_CG10710 and ATTaz_0_1G42060 and ATTaz_0_1G59500 and ATTaz_0_1G70150 and ATTaz_0_2G13910 and ATTaz_0_2G29660 and ATTaz_0_2G29860 and ATTaz_0_3G30370 and ATTaz_0_3G46400 and ATTaz_0_4G14310 and AtCg00070 and AtCg00080 and AtCg00220 and AtCg00300 and AtCg00550 and AtCg00560 and AtCg00570 and AtCg00580 and AtCg00690 and AtCg00700

1256. photosystem II, EC 1.10.3.9
   2 H2O, water [chloroplast] + 4 H+, proton [chloroplast] + 4 Photon [chloroplast] + 2 Plastoquinone-9 [chloroplast] + 0.00847227 prot_G00279 [chloroplast] + 0.0043989 prot_G00287 [chloroplast] + 0.00585607 prot_G00307 [chloroplast] + 0.00411388 prot_G00566 [chloroplast] + 0.00354605 prot_G00567 [chloroplast] + 0.00863284 prot_G00585 [chloroplast] + 0.0105903 prot_G00714 [chloroplast] + 0.00334461 prot_G00915 [chloroplast] + 0.00747528 prot_G01159 [chloroplast] + 0.0170967 prot_G01589 [chloroplast] + 0.00340117 prot_G01624 [chloroplast] + 0.0118793 prot_G01703 [chloroplast] + 0.0266649 prot_G01705 [chloroplast] + 0.0114665 prot_G01724 [chloroplast] + 0.00342562 prot_P56779 [chloroplast] + 0.00150243 prot_P56781 [chloroplast] + 0.0025454 prot_P56782 [chloroplast] + 0.00239724 prot_P56790 [chloroplast] + 0.00163125 prot_P60129 [chloroplast] + 0.00139477 prot_P61839 [chloroplast] + 0.00161446 prot_P62095 [chloroplast] + 0.00152104 prot_P62100 [chloroplast] + 0.00138054 prot_P62109 [chloroplast] + 0.00172321 prot_P62113 [chloroplast] → O2, oxygen [chloroplast] + 4 H+, proton [thylakoidLumen] + 2 Plastoquinol-9 [chloroplast]
   Genes: ATTaz_0_CG10110 and ATTaz_0_CG10310 and ATTaz_0_CG10360 and ATTaz_0_CG10570 and ATTaz_0_CG10700 and ATTaz_0_1G42060 and ATTaz_0_1G59500 and ATTaz_0_1G70150 and ATTaz_0_2G13910 and ATTaz_0_2G29660 and ATTaz_0_2G29860 and ATTaz_0_3G30370 and ATTaz_0_3G46400 and ATTaz_0_4G14310 and AtCg00070 and AtCg00080 and AtCg00220 and AtCg00300 and AtCg00550 and AtCg00560 and AtCg00570 and AtCg00580 and AtCg00690 and AtCg00700

1257. photosystem II, EC 1.10.3.9
   2 H2O, water [chloroplast] + 4 H+, proton [chloroplast] + 4 Photon [chloroplast] + 2 Plastoquinone-9 [chloroplast] + 0.00847227 prot_G00279 [chloroplast] + 0.0043989 prot_G00287 [chloroplast] + 0.00585607 prot_G00307 [chloroplast] + 0.00411388 prot_G00566 [chloroplast] + 0.00354605 prot_G00567 [chloroplast] + 0.00863284 prot_G00585 [chloroplast] + 0.0105903 prot_G00714 [chloroplast] + 0.00334461 prot_G00915 [chloroplast] + 0.00747528 prot_G01159 [chloroplast] + 0.0170967 prot_G01597 [chloroplast] + 0.00340117 prot_G01626 [chloroplast] + 0.0118793 prot_G01703 [chloroplast] + 0.0266649 prot_G01705 [chloroplast] + 0.0114665 prot_G01724 [chloroplast] + 0.00342562 prot_P56779 [chloroplast] + 0.00150243 prot_P56781 [chloroplast] + 0.0025454 prot_P56782 [chloroplast] + 0.00239724 prot_P56790 [chloroplast] + 0.00163125 prot_P60129 [chloroplast] + 0.00139477 prot_P61839 [chloroplast] + 0.00161446 prot_P62095 [chloroplast] + 0.00152104 prot_P62100 [chloroplast] + 0.00138054 prot_P62109 [chloroplast] + 0.00172321 prot_P62113 [chloroplast] → O2, oxygen [chloroplast] + 4 H+, proton [thylakoidLumen] + 2 Plastoquinol-9 [chloroplast]
   Genes: ATTaz_0_CG10110 and ATTaz_0_CG10310 and ATTaz_0_CG10360 and ATTaz_0_CG10560 and ATTaz_0_CG10710 and ATTaz_0_1G42060 and ATTaz_0_1G59500 and ATTaz_0_1G70150 and ATTaz_0_2G13910 and ATTaz_0_2G29660 and ATTaz_0_2G29860 and ATTaz_0_3G30370 and ATTaz_0_3G46400 and ATTaz_0_4G14310 and AtCg00070 and AtCg00080 and AtCg00220 and AtCg00300 and AtCg00550 and AtCg00560 and AtCg00570 and AtCg00580 and AtCg00690 and AtCg00700

1258. photosystem II, EC 1.10.3.9
   2 H2O, water [chloroplast] + 4 H+, proton [chloroplast] + 4 Photon [chloroplast] + 2 Plastoquinone-9 [chloroplast] + 0.00847227 prot_G00279 [chloroplast] + 0.0043989 prot_G00287 [chloroplast] + 0.00585607 prot_G00307 [chloroplast] + 0.00411388 prot_G00566 [chloroplast] + 0.00354605 prot_G00567 [chloroplast] + 0.00863284 prot_G00585 [chloroplast] + 0.0105903 prot_G00714 [chloroplast] + 0.00334461 prot_G00915 [chloroplast] + 0.00747528 prot_G01159 [chloroplast] + 0.0170967 prot_G01597 [chloroplast] + 0.00340117 prot_G01624 [chloroplast] + 0.011025 prot_G01648 [chloroplast] + 0.0266649 prot_G01705 [chloroplast] + 0.0114665 prot_G01724 [chloroplast] + 0.00342562 prot_P56779 [chloroplast] + 0.00150243 prot_P56781 [chloroplast] + 0.0025454 prot_P56782 [chloroplast] + 0.00239724 prot_P56790 [chloroplast] + 0.00163125 prot_P60129 [chloroplast] + 0.00139477 prot_P61839 [chloroplast] + 0.00161446 prot_P62095 [chloroplast] + 0.00152104 prot_P62100 [chloroplast] + 0.00138054 prot_P62109 [chloroplast] + 0.00172321 prot_P62113 [chloroplast] → O2, oxygen [chloroplast] + 4 H+, proton [thylakoidLumen] + 2 Plastoquinol-9 [chloroplast]
   Genes: ATTaz_0_CG10190 and ATTaz_0_CG10310 and ATTaz_0_CG10360 and ATTaz_0_CG10560 and ATTaz_0_CG10570 and ATTaz_0_1G42060 and ATTaz_0_1G59500 and ATTaz_0_1G70150 and ATTaz_0_2G13910 and ATTaz_0_2G29660 and ATTaz_0_2G29860 and ATTaz_0_3G30370 and ATTaz_0_3G46400 and ATTaz_0_4G14310 and AtCg00070 and AtCg00080 and AtCg00220 and AtCg00300 and AtCg00550 and AtCg00560 and AtCg00570 and AtCg00580 and AtCg00690 and AtCg00700

1259. photosystem II, EC 1.10.3.9
   2 H2O, water [chloroplast] + 4 H+, proton [chloroplast] + 4 Photon [chloroplast] + 2 Plastoquinone-9 [chloroplast] + 0.00847227 prot_G00279 [chloroplast] + 0.0043989 prot_G00287 [chloroplast] + 0.00585607 prot_G00307 [chloroplast] + 0.00411388 prot_G00566 [chloroplast] + 0.00354605 prot_G00567 [chloroplast] + 0.00863284 prot_G00585 [chloroplast] + 0.0105903 prot_G00714 [chloroplast] + 0.00334461 prot_G00915 [chloroplast] + 0.00747528 prot_G01159 [chloroplast] + 0.0170967 prot_G01589 [chloroplast] + 0.00340117 prot_G01624 [chloroplast] + 0.00884852 prot_G01678 [chloroplast] + 0.0118793 prot_G01703 [chloroplast] + 0.0266649 prot_G01705 [chloroplast] + 0.00342562 prot_P56779 [chloroplast] + 0.00150243 prot_P56781 [chloroplast] + 0.0025454 prot_P56782 [chloroplast] + 0.00239724 prot_P56790 [chloroplast] + 0.00163125 prot_P60129 [chloroplast] + 0.00139477 prot_P61839 [chloroplast] + 0.00161446 prot_P62095 [chloroplast] + 0.00152104 prot_P62100 [chloroplast] + 0.00138054 prot_P62109 [chloroplast] + 0.00172321 prot_P62113 [chloroplast] → O2, oxygen [chloroplast] + 4 H+, proton [thylakoidLumen] + 2 Plastoquinol-9 [chloroplast]
   Genes: ATTaz_0_CG10110 and ATTaz_0_CG10250 and ATTaz_0_CG10360 and ATTaz_0_CG10570 and ATTaz_0_CG10700 and ATTaz_0_1G42060 and ATTaz_0_1G59500 and ATTaz_0_1G70150 and ATTaz_0_2G13910 and ATTaz_0_2G29660 and ATTaz_0_2G29860 and ATTaz_0_3G30370 and ATTaz_0_3G46400 and ATTaz_0_4G14310 and AtCg00070 and AtCg00080 and AtCg00220 and AtCg00300 and AtCg00550 and AtCg00560 and AtCg00570 and AtCg00580 and AtCg00690 and AtCg00700

1260. photosystem II, EC 1.10.3.9
   2 H2O, water [chloroplast] + 4 H+, proton [chloroplast] + 4 Photon [chloroplast] + 2 Plastoquinone-9 [chloroplast] + 0.00847227 prot_G00279 [chloroplast] + 0.0043989 prot_G00287 [chloroplast] + 0.00585607 prot_G00307 [chloroplast] + 0.00411388 prot_G00566 [chloroplast] + 0.00354605 prot_G00567 [chloroplast] + 0.00863284 prot_G00585 [chloroplast] + 0.00334461 prot_G00915 [chloroplast] + 0.00721216 prot_G01119 [chloroplast] + 0.0106272 prot_G01304 [chloroplast] + 0.0170967 prot_G01589 [chloroplast] + 0.00884852 prot_G01678 [chloroplast] + 0.00340117 prot_G01683 [chloroplast] + 0.0118793 prot_G01703 [chloroplast] + 0.0266649 prot_G01705 [chloroplast] + 0.00342562 prot_P56779 [chloroplast] + 0.00150243 prot_P56781 [chloroplast] + 0.0025454 prot_P56782 [chloroplast] + 0.00239724 prot_P56790 [chloroplast] + 0.00163125 prot_P60129 [chloroplast] + 0.00139477 prot_P61839 [chloroplast] + 0.00161446 prot_P62095 [chloroplast] + 0.00152104 prot_P62100 [chloroplast] + 0.00138054 prot_P62109 [chloroplast] + 0.00172321 prot_P62113 [chloroplast] → O2, oxygen [chloroplast] + 4 H+, proton [thylakoidLumen] + 2 Plastoquinol-9 [chloroplast]
   Genes: ATTaz_0_CG10110 and ATTaz_0_CG10250 and ATTaz_0_CG10360 and ATTaz_0_CG10700 and ATTaz_0_CG11000 and ATTaz_0_1G42060 and ATTaz_0_1G59500 and ATTaz_0_1G70150 and ATTaz_0_2G13910 and ATTaz_0_2G29660 and ATTaz_0_2G29860 and ATTaz_0_3G30370 and ATTaz_0_4G28460 and ATTaz_0_5G64940 and AtCg00070 and AtCg00080 and AtCg00220 and AtCg00300 and AtCg00550 and AtCg00560 and AtCg00570 and AtCg00580 and AtCg00690 and AtCg00700